Pathway: Phenylalanine metabolism - Elizabethkingia anophelis JM-87
KEGG pathway een00360
Organism: Elizabethkingia anophelis JM-87 (Prokaryotes > Bacteria > Bacteroidota > Elizabethkingia)
Derived from the reference map by orthology, which does not show that the pathway is active here.
Class: Metabolism > Amino acid metabolism

[Phenylacetate degradation, phenylaxetate => acetyl-CoA/succinyl-CoA (module M00878, partly present)]
(1) Phenylacetic acid => Phenylacetyl-CoA. ATP + Phenylacetic acid + CoA <=> AMP + Diphosphate + Phenylacetyl-CoA (R02539, EC 6.2.1.30). Catalysed by phenylacetate-CoA ligase: BBD30_09285.
(2) Phenylacetyl-CoA => 2-(1,2-Epoxy-1,2-dihydrophenyl)acetyl-CoA. Phenylacetyl-CoA + Oxygen + NADPH + H+ <=> 2-(1,2-Epoxy-1,2-dihydrophenyl)acetyl-CoA + H2O + NADP+ (R09838, EC 1.14.13.149). Catalysed by ring-1,2-phenylacetyl-CoA epoxidase subunit PaaA: BBD30_09300; ring-1,2-phenylacetyl-CoA epoxidase subunit PaaB: BBD30_09305; ring-1,2-phenylacetyl-CoA epoxidase subunit PaaC: BBD30_09310; ring-1,2-phenylacetyl-CoA epoxidase subunit PaaD: BBD30_09320; ring-1,2-phenylacetyl-CoA epoxidase subunit PaaE: BBD30_09290, BBD30_15710.
(3) 2-(1,2-Epoxy-1,2-dihydrophenyl)acetyl-CoA <=> 2-Oxepin-2(3H)-ylideneacetyl-CoA (R09837, EC 5.3.3.18). Catalysed by 2-(1,2-epoxy-1,2-dihydrophenyl)acetyl-CoA isomerase: BBD30_09325.
(4) 2-Oxepin-2(3H)-ylideneacetyl-CoA => 3-Oxo-5,6-dehydrosuberyl-CoA semialdehyde. 2-Oxepin-2(3H)-ylideneacetyl-CoA + H2O <=> 3-Oxo-5,6-dehydrosuberyl-CoA semialdehyde (R09836, EC 3.3.2.12). Catalysed by oxepin-CoA hydrolase / 3-oxo-5,6-dehydrosuberyl-CoA semialdehyde dehydrogenase: BBD30_09355.
(5) 3-Oxo-5,6-dehydrosuberyl-CoA semialdehyde => 3-Oxo-5,6-dehydrosuberyl-CoA. 3-Oxo-5,6-dehydrosuberyl-CoA semialdehyde + NADP+ + H2O <=> 3-Oxo-5,6-dehydrosuberyl-CoA + NADPH + H+ (R09820, EC 1.2.1.91). Catalysed by oxepin-CoA hydrolase / 3-oxo-5,6-dehydrosuberyl-CoA semialdehyde dehydrogenase: BBD30_09355.
(6) 3-Oxo-5,6-dehydrosuberyl-CoA => 5-Carboxy-2-pentenoyl-CoA. 3-Oxo-5,6-dehydrosuberyl-CoA + CoA <=> 5-Carboxy-2-pentenoyl-CoA + Acetyl-CoA (R09839, EC 2.3.1.223). Catalysed by 2-(1,2-epoxy-1,2-dihydrophenyl)acetyl-CoA isomerase: BBD30_09325.
(7) 5-Carboxy-2-pentenoyl-CoA => (3S)-3-Hydroxyadipyl-CoA. Reaction R06942. No gene is listed for this step.
(8) (3S)-3-Hydroxyadipyl-CoA => 3-Oxoadipyl-CoA. (3S)-3-Hydroxyadipyl-CoA + NAD+ <=> 3-Oxoadipyl-CoA + NADH + H+ (R06941, EC 1.1.1.157). Catalysed by 3-hydroxybutyryl-CoA dehydrogenase: BBD30_02930, BBD30_09330, BBD30_18760.
(9) 3-Oxoadipyl-CoA => Succinyl-CoA. Reaction R00829. No gene is listed for this step.

[Further reactions]
- Phenylacetyl-CoA => Phenylacetic acid. Phenylacetyl-CoA + H2O <=> Phenylacetic acid + CoA (R09840, EC 3.1.2.-). Catalysed by acyl-CoA thioesterase: BBD30_09335.
- Phenylpyruvate <=> L-Phenylalanine. L-Phenylalanine + 2-Oxoglutarate <=> Phenylpyruvate + L-Glutamate (R00694, EC 2.6.1.1, 2.6.1.9). Catalysed by aspartate aminotransferase: BBD30_03785, BBD30_13695, BBD30_15455; histidinol-phosphate aminotransferase: BBD30_18890.
- D-Phenylalanine => Phenylpyruvate. D-Phenylalanine + H2O + Quinone <=> Phenylpyruvate + Ammonia + Hydroquinone (R01374, EC 1.4.5.1). Catalysed by D-amino-acid dehydrogenase: BBD30_15985.
- Phenylpyruvate => 2-Hydroxyphenylacetate. Phenylpyruvate + Oxygen <=> 2-Hydroxyphenylacetate + CO2 (R01372, EC 1.13.11.27). Catalysed by 4-hydroxyphenylpyruvate dioxygenase: BBD30_00180.
- L-Phenylalanine => 2-Phenylacetamide. L-Phenylalanine + Oxygen <=> 2-Phenylacetamide + CO2 (R00698, EC 1.11.1.21). Catalysed by catalase-peroxidase: BBD30_17440.
